D-galactosamine and N-acetyl-D-galactosamine degradation in an organism or community that the file does not name
Subsystem of SRR22360817_bin.7 (ParkinsonLab/Chicken_microbiome), a genome-scale metabolic model of an organism or community that the file does not name. It holds 3 reactions and 2 genes.

- H2O + N-Acetyl-D-glucosamine 6-phosphate → Acetate + D-Glucosamine phosphate in the cytosol. N-Acetyl-D-glucosamine-6-phosphate amidohydrolase (EC 3.5.1.25, 3.5.1.80), encoded by k141_11480_348_1337.
- H2O + N-Acetyl-D-galactosamine 6-phosphate ⇌ Acetate + D-Galactosamine 6-phosphate in the cytosol. N-Acetyl-D-galactosamine 6-phosphate amidohydrolase (EC 3.5.1.25, 3.5.1.80), encoded by k141_11480_348_1337.
- ATP + D-Tagatose 6-phosphate → H+ + ADP + D-Tagatose 1,6-biphosphate in the cytosol. ATP:D-tagatose-6-phosphate 1-phosphotransferase (EC 2.7.1.11), encoded by k141_183734_3340_2606.